Lipopolysaccharide biosynthesis in Salmonella enterica subsp enterica serovar Agona str 21 H 10
Subsystem of AGORA2 Salmonella enterica subsp enterica serovar Agona str 21 H 10, a genome-scale metabolic model of Salmonella enterica subsp enterica serovar Agona str 21 H 10, version 2.01. It holds 30 reactions and 32 genes.

1. 3-deoxy-D-manno-octulosonic-acid 8-phosphate synthease, reversible (KDOPSr), EC 2.5.1.55
   D-Arabinose 5-phosphate + H2O + Phosphoenolpyruvate <=> 3-Deoxy-D-manno-octulosonate 8-phosphate + phosphate  (cytosol)
   Genes: SA21_RS14245

2. 3-deoxy-manno-octulosonate-8-phosphatase (KDOPP), EC 3.1.3.45
   H2O + 3-Deoxy-D-manno-octulosonate 8-phosphate => 3-Deoxy-D-manno-2-octulosonate + phosphate  (cytosol)
   Genes: SA21_RS11600

3. 3-deoxy-manno-octulosonate cytidylyltransferase (KDOCT2), EC 2.7.7.38
   CTP + 3-Deoxy-D-manno-2-octulosonate => CMP-3-deoxy-D-manno-octulosonate + Diphosphate  (cytosol)
   Genes: (WP_000011576.1 or SA21_RS19450) or (WP_000922422.1 or SA21_RS26585)

4. 3-deoxy-D-manno-octulosonic acid transferase (CDOSKT), EC 2.4.99.13
   CMP-3-deoxy-D-manno-octulosonate + KDO-lipid IV(A) <=> CMP + H+ + KDO(2)-lipid IV(A)  (cytosol)

5. Endotoxin Synthesis (lauroyl transferase) (EDTXS1), EC 2.3.1.-
   Dodecanoyl-ACP (n-C12:0ACP) + KDO(2)-lipid IV(A) => acyl carrier protein + KDO(2)-lipid IV(A) with laurate  (cytosol)
   Genes: SA21_RS22440 or WP_000163972.1 or SA21_RS20705 or SA21_RS13700

6. Endotoxin Synthesis (myristoyl transferase) (EDTXS2), EC 2.3.1.-
   KDO(2)-lipid IV(A) with laurate + Myristoyl-ACP (n-C14:0ACP) => acyl carrier protein + KDO(2)-lipid (A)  (cytosol)
   Genes: WP_000448398.1

7. heptosyltransferase I (LPS core synthesis) (HEPT1), EC 2.4.1.-
   ADP-L-glycero-D-manno-heptose + KDO(2)-lipid (A) => ADP + H+ + heptosyl-kdo2-lipidA  (cytosol)
   Genes: SA21_RS27495

8. heptosyltransferase II (LPS core synthesis) (HEPT2), EC 2.4.1.-
   ADP-L-glycero-D-manno-heptose + heptosyl-kdo2-lipidA => ADP + H+ + heptosyl-heptosyl-kdo2-lipidA  (cytosol)
   Genes: SA21_RS27490

9. LPS heptose kinase I (LPS core synthesis) (HEPK1), EC 2.7.1.166
   ATP + heptosyl-heptosyl-kdo2-lipidA => ADP + H+ + phospho-heptosyl-heptosyl-kdo2-lipidA  (cytosol)
   Genes: SA21_RS27535

10. heptosyltransferase III (LPS core synthesis) (HEPT3), EC 2.4.1.-
   ADP-L-glycero-D-manno-heptose + phospho-heptosyl-heptosyl-kdo2-lipidA => ADP + H+ + heptosyl-phospho-heptosyl-heptosyl-kdo2-lipidA  (cytosol)
   Genes: SA21_RS27545

11. LPS heptose kinase II (LPS core synthesis) (HEPK2), EC 2.7.1.167
   ATP + heptosyl-phospho-heptosyl-heptosyl-kdo2-lipidA => ADP + H+ + phospho-heptosyl-phospho-heptosyl-heptosyl-kdo2-lipidA  (cytosol)
   Genes: SA21_RS27515

12. 3-deoxy-D-manno-octulosonic acid transferase III (LPS core biosynthesis) (MOAT3C), EC 2.4.99.12
   CMP-3-deoxy-D-manno-octulosonate + phospho-heptosyl-phospho-heptosyl-heptosyl-kdo2-lipidA => CMP + H+ + kdo-phospho-heptosyl-phospho-heptosyl-heptosyl-kdo2-lipidA  (cytosol)
   Genes: SA21_RS27510

13. rhamnosyltransferase I (LPS core biosynthesis) (RHAT1), EC 2.4.1.-
   dTDP-L-rhamnose + kdo-phospho-heptosyl-phospho-heptosyl-heptosyl-kdo2-lipidA => dTDP + H+ + inner core oligosaccharide lipid A (E coli)  (cytosol)

14. glucosyltransferase I (LPS core synthesis) (GLCTR1), EC 2.4.1.-
   inner core oligosaccharide lipid A (E coli) + UDPglucose => glucosyl-inner core oligosaccharide lipid A + H+ + UDP  (cytosol)
   Genes: SA21_RS27540

15. galactosyltransferase I (LPS core synthesis) (GALT1), EC 2.4.1.-
   glucosyl-inner core oligosaccharide lipid A + UDPglucose => galactosyl-glucosyl-inner core oligosaccharide lipid A + H+ + UDP  (cytosol)
   Genes: SA21_RS27530

16. glucosyltransferase II (LPS core synthesis) (GLCTR2), EC 2.4.1.-
   galactosyl-glucosyl-inner core oligosaccharide lipid A + UDPglucose => glucosyl-galactosyl-glucosyl-inner core oligosaccharide lipid A + H+ + UDP  (cytosol)

17. glucosyltransferase III (LPS core synthesis) (GLCTR3), EC 2.4.1.-
   glucosyl-galactosyl-glucosyl-inner core oligosaccharide lipid A + UDPglucose => glucosyl-glucosyl-galactosyl-glucosyl-inner core oligosaccharide lipid A + H+ + UDP  (cytosol)

18. heptosyltransferase IV (LPS core synthesis) (HEPT4), EC 2.4.1.56
   ADP-L-glycero-D-manno-heptose + glucosyl-glucosyl-galactosyl-glucosyl-inner core oligosaccharide lipid A => ADP + core oligosaccharide lipid A + H+  (cytosol)
   Genes: SA21_RS27505

19. 3-deoxy-D-manno-octulosonic acid transferase (MOAT), EC 2.4.99.12
   CMP-3-deoxy-D-manno-octulosonate + 2,3,23-Tetrakis(beta-hydroxymyristoyl)-D-glucosaminyl-1,6-beta-D-glucosamine 1,4-bisphosphate => CMP + H+ + KDO-lipid IV(A)  (cytosol)

20. sedoheptulose 7-phosphate isomerase (reversible) (S7PIr), EC 5.3.1.-
   Sedoheptulose 7-phosphate <=> D-Glycero-D-manno-heptose 7-phosphate  (cytosol)

21. D-glycero-D-manno-heptose 7-phosphate kinase (GMHEPK), EC 2.7.1.167, 2.7.7.70
   ATP + D-Glycero-D-manno-heptose 7-phosphate => ADP + D-Glycero-D-manno-heptose 1,7-bisphosphate + H+  (cytosol)

22. D-glycero-D-manno-heptose 1,7-bisphosphate phosphatase (GMHEPPA), EC 3.1.3.82, 3.1.3.83
   D-Glycero-D-manno-heptose 1,7-bisphosphate + H2O => D-Glycero-D-manno-heptose 1-phosphate + phosphate  (cytosol)
   Genes: SA21_RS26460 or WP_000830109.1

23. D-glycero-D-manno-hepose 1-phosphate adenyltransferase (GMHEPAT), EC 2.7.1.167, 2.7.7.70
   ATP + D-Glycero-D-manno-heptose 1-phosphate + H+ => ADP-D-glycero-D-manno-heptose + Diphosphate  (cytosol)

24. ADP-D-glycero-D-manno-heptose epimerase (AGMHE), EC 5.1.3.20
   ADP-D-glycero-D-manno-heptose => ADP-L-glycero-D-manno-heptose  (cytosol)
   Genes: SA21_RS27485

25. dTDP-4-dehydrorhamnose reductase, reversible (TDPDRRr), EC 1.1.1.133
   dTDP-4-dehydro-6-deoxy-L-mannose(2-) + H+ + NADPH <=> dTDP-L-rhamnose + NADP+  (cytosol)
   Genes: SA21_RS21515 or SA21_RS21515

26. UDP-3-O-acetylglucosamine deacetylase (UHGADA), EC 3.5.1.108
   H2O + UDP-3-O-(3-hydroxytetradecanoyl)-N-acetylglucosamine => Acetate + UDP-3-O-(3-hydroxytetradecanoyl)-D-glucosamine  (cytosol)
   Genes: WP_000595487.1 or SA21_RS09225

27. UDP-3-O-(3-hydroxymyristoyl)glucosamine acyltransferase (U23GAAT), EC 2.3.1.191
   (R)-3-Hydroxytetradecanoyl-[acyl-carrier protein] + UDP-3-O-(3-hydroxytetradecanoyl)-D-glucosamine => acyl carrier protein + H+ + UDP-2,3-bis(3-hydroxytetradecanoyl)glucosamine  (cytosol)
   Genes: SA21_RS26565

28. Lipid A disaccaride synthase (LPADSS), EC 2.4.1.182
   2,3-Bis(3-hydroxytetradecanoyl)-beta-D-glucosaminyl 1-phosphate + UDP-2,3-bis(3-hydroxytetradecanoyl)glucosamine => H+ + Lipid A Disaccharide + UDP  (cytosol)
   Genes: WP_000741214.1 or SA21_RS26550

29. Tetraacyldisaccharide 4kinase (TDSK), EC 2.7.1.130
   ATP + Lipid A Disaccharide => ADP + H+ + 2,3,23-Tetrakis(beta-hydroxymyristoyl)-D-glucosaminyl-1,6-beta-D-glucosamine 1,4-bisphosphate  (cytosol)
   Genes: SA21_RS19435 or WP_000561696.1

30. UDP-sugar hydrolase (USHD), EC 3.6.1.45
   H2O + UDP-2,3-bis(3-hydroxytetradecanoyl)glucosamine => 2 H+ + 2,3-Bis(3-hydroxytetradecanoyl)-beta-D-glucosaminyl 1-phosphate + UMP  (cytosol)
   Genes: SA21_RS16875